One subsystem of 49688 (SBRG/Pseudomonas_putida_GEMs), a genome-scale metabolic model of an organism or community that the file does not name: 11 reactions and 9 genes.
The model file names no subsystems; reactions are grouped by the subsystem or pathway that their identifiers have in BiGG, VMH, KEGG or MetaCyc, so a group may be only a fragment of its pathway.

reaction | equation | compartment | EC | gene rule | PMID
Tetraacyldisaccharide 4 kinase | ATP + Lipid A Disaccharide dode and decanoyl => ADP + H+ + Lipid IV A pseudomonas 2 3 2 3 Bis beta hydroxydeca dodecayl D glucosaminyl 1 6 beta D glucosamine 1 4 bisphosphate | cytosol | 2.7.1.130 | PP_1900 | -
Endotoxin Synthesis lauroyl transferase kdo independent | Dodecanoyl-ACP (n-C12:0ACP) + Lipid IV A pseudomonas 2 3 2 3 Bis beta hydroxydeca dodecayl D glucosaminyl 1 6 beta D glucosamine 1 4 bisphosphate => Acyl carrier protein + Lipid IV A with laurate | cytosol | - | PP_0063 or PP_1735 | -
Endotoxin Synthesis myristoyl transferase 2 kdo independent | Dodecanoyl-ACP (n-C12:0ACP) + Lipid IV A with laurate => Acyl carrier protein + Lipid A without kdo | cytosol | - | PP_0063 or PP_1735 | -
3 deoxy D manno octulosonic acid transferase | CMP-3-deoxy-D-manno-octulosonate + Lipid IV A pseudomonas 2 3 2 3 Bis beta hydroxydeca dodecayl D glucosaminyl 1 6 beta D glucosamine 1 4 bisphosphate => CMP + H+ + KDO lipid IV A pseudomonas | cytosol | - | PP_4928 | -
3 deoxy D manno octulosonic acid transferase | CMP-3-deoxy-D-manno-octulosonate + KDO lipid IV A pseudomonas => CMP + H+ + KDO 2 lipid IV A pseudomonas | cytosol | - | PP_4928 | -
Endotoxin Synthesis lauroyl transferase | Dodecanoyl-ACP (n-C12:0ACP) + KDO 2 lipid IV A pseudomonas => Acyl carrier protein + KDO 2 lipid IV A kt with laurate | cytosol | - | PP_1735 or PP_0063 | -
Endotoxin Synthesis myristoyl transferase | Dodecanoyl-ACP (n-C12:0ACP) + KDO 2 lipid IV A kt with laurate => Acyl carrier protein + KDO 2 lipid A | cytosol | - | PP_0063 or PP_1735 | -
Kdo 2 hexa acyl lipid A hydroxylase | 2 2-Oxoglutarate + KDO 2 lipid A + 2 O2 => 2 CO2 + KDO 2 lipid A hydroxilated + 2 Succinate | cytosol | - | PP_2423 or PP_4570 | -
heptosyltransferase I LPS core synthesis | ADP-L-glycero-D-manno-heptose + KDO 2 lipid A hydroxilated => ADP + H+ + Heptosyl kdo2 lipidA from pseudomonas | cytosol | - | PP_0342 | -
heptosyltransferase II LPS core synthesis | ADP-L-glycero-D-manno-heptose + Heptosyl kdo2 lipidA from pseudomonas => ADP + H+ + Heptosyl heptosyl kdo2 lipidA from pseudomonas | cytosol | - | PP_0341 | -
UDP sugar hydrolase pseudomonas specific | H2O + UDP 2 3 3 hydroxydode decanoyl glucosamine => 2 H+ + 2 3 3 hydroxydode decanoyl beta D glucosaminyl 1 phosphate + UMP | cytosol | - | PP_2902 | -

Genes: PP_1735, PP_0063, PP_0342, PP_0341, PP_2423, PP_4570, PP_4928, PP_1900, PP_2902

Subsystem: Cell Envelope Biosynthesis, Lipid A Biosynthesis